Cofactor and Prosthetic Group Biosynthesis in Escherichia coli str. K-12 substr. MG1655
Subsystem of Model Exported from COBRA Toolbox (cnapy-org/CNApy-projects), a genome-scale metabolic model of Escherichia coli str. K-12 substr. MG1655. It holds 104 reactions and 100 genes.
The model file names no subsystems; reactions are grouped by the subsystem or pathway that their identifiers have in BiGG, VMH, KEGG or MetaCyc, so a group may be only a fragment of its pathway.

- D-Ribulose 5-phosphate → H+ + 3,4-dihydroxy-2-butanone 4-phosphate + Formate in the cytoplasm. 3,4-Dihydroxy-2-butanone-4-phosphate synthase (EC 4.1.99.12), encoded by ribB [b3041].
- 4-(1-D-Ribitylamino)-5-aminouracil + 3,4-dihydroxy-2-butanone 4-phosphate → 6,7-Dimethyl-8-(1-D-ribityl)lumazine + Phosphate + 2 H2O in the cytoplasm. Riboflavin synthase (EC 2.5.1.9, 2.5.1.78), encoded by ribE [b0415].
- 2 6,7-Dimethyl-8-(1-D-ribityl)lumazine → 4-(1-D-Ribitylamino)-5-aminouracil + Riboflavin in the cytoplasm. Riboflavin synthase (EC 2.5.1.9), encoded by ribC [b1662].
- ATP + Riboflavin → H+ + ADP + FMN in the cytoplasm. Riboflavin kinase (EC 2.7.1.26), encoded by ribF [b0025].
- H+ + ATP + FMN → Diphosphate + FAD in the cytoplasm. FMN adenylyltransferase (EC 2.7.7.2), encoded by ribF [b0025].
- H+ + NADPH + Oxidized glutathione ⇌ 2 Reduced glutathione + NADP+ in the cytoplasm. Glutathione oxidoreductase (EC 1.8.1.7), encoded by gor [b3500].
- NAD+ + ATP → H+ + ADP + NADP+ in the cytoplasm. NAD kinase (EC 2.7.1.23), encoded by nadK [b2615].
- 3 H2O + GTP → 2 H+ + Diphosphate + Formate + 2,5-Diamino-6-(ribosylamino)-4-(3H)-pyrimidinone 5'-phosphate in the cytoplasm. GTP cyclohydrolase II (25drapp) (EC 3.5.4.25), encoded by ribA [b1277].
- H+ + H2O + 2,5-Diamino-6-(ribosylamino)-4-(3H)-pyrimidinone 5'-phosphate → 5-Amino-6-(5'-phosphoribosylamino)uracil + Ammonium in the cytoplasm. Diaminohydroxyphosphoribosylaminopryrimidine deaminase (25drapp) (EC 3.5.4.26), encoded by ribD [b0414].
- H+ + 5-Amino-6-(5'-phosphoribosylamino)uracil + NADPH → NADP+ + 5-Amino-6-(5'-phosphoribitylamino)uracil in the cytoplasm. 5-amino-6-(5-phosphoribosylamino)uracil reductase (EC 1.1.1.193), encoded by ribD [b0414].
- H2O + 5-Amino-6-(5'-phosphoribitylamino)uracil → Phosphate + 4-(1-D-Ribitylamino)-5-aminouracil in the cytoplasm. Pyrimidine phosphatase (EC 3.1.3.104, 3.1.3.-), encoded by ybjI [b0844] or yigB [b3812].
- Chorismate + L-Glutamine → L-Glutamate + 4-amino-4-deoxychorismate in the cytoplasm. 4-amino-4-deoxychorismate synthase (EC 2.6.1.85), encoded by pabB [b1812] and pabA [b3360].
- 4-amino-4-deoxychorismate → H+ + Pyruvate + 4-Aminobenzoate in the cytoplasm. 4-aminobenzoate synthase (EC 4.1.3.38), encoded by pabC [b1096] or ubiC [b4039].
- 6-hydroxymethyl-dihydropterin pyrophosphate + 4-Aminobenzoate → Diphosphate + Dihydropteroate in the cytoplasm. Dihydropteroate synthase (EC 2.5.1.15), encoded by folP [b3177].
- ATP + L-Glutamate + Dihydropteroate → H+ + ADP + Phosphate + 7,8-Dihydrofolate in the cytoplasm. Dihydrofolate synthase (EC 6.3.2.12, 6.3.2.17), encoded by folC [b2315].
- H+ + NADPH + 7,8-Dihydrofolate ⇌ 5,6,7,8-Tetrahydrofolate + NADP+ in the cytoplasm. Dihydrofolate reductase (EC 1.5.1.3), encoded by folM [b1606] or folA [b0048].
- H+ + Glyceraldehyde 3-phosphate + Pyruvate → 1-deoxy-D-xylulose 5-phosphate + CO2 in the cytoplasm. 1-deoxy-D-xylulose 5-phosphate synthase (EC 2.2.1.7), encoded by dxs [b0420].
- H+ + 1-deoxy-D-xylulose 5-phosphate + NADPH → 2-C-methyl-D-erythritol 4-phosphate + NADP+ in the cytoplasm. 1-deoxy-D-xylulose reductoisomerase (EC 1.1.1.267), encoded by dxr [b0173].
- H+ + CTP + 2-C-methyl-D-erythritol 4-phosphate → 4-(cytidine 5'-diphospho)-2-C-methyl-D-erythritol + Diphosphate in the cytoplasm. 2-C-methyl-D-erythritol 4-phosphate cytidylyltransferase (EC 2.7.7.60), encoded by ispD [b2747].
- 4-(cytidine 5'-diphospho)-2-C-methyl-D-erythritol + ATP → H+ + 2-phospho-4-(cytidine 5'-diphospho)-2-C-methyl-D-erythritol + ADP in the cytoplasm. 4-(cytidine 5'-diphospho)-2-C-methyl-D-erythritol kinase (EC 2.7.1.148), encoded by ispE [b1208].
- 2-phospho-4-(cytidine 5'-diphospho)-2-C-methyl-D-erythritol → 2-C-methyl-D-erythritol 2,4-cyclodiphosphate + CMP in the cytoplasm. 2-C-methyl-D-erythritol 2,4-cyclodiphosphate synthase (EC 4.6.1.12), encoded by ispF [b2746].
- 2 Flavodoxin reduced + H+ + 2-C-methyl-D-erythritol 2,4-cyclodiphosphate → H2O + 2 Flavodoxin semi oxidized + 1-hydroxy-2-methyl-2-(E)-butenyl 4-diphosphate in the cytoplasm. 2C-methyl-D-erythritol 2,4 cyclodiphosphate dehydratase, encoded by (ispG [b2515] and fldB [b2895]) or (ispG [b2515] and fldA [b0684]).
- H+ + 1-hydroxy-2-methyl-2-(E)-butenyl 4-diphosphate + NADH → NAD+ + H2O + Isopentenyl diphosphate in the cytoplasm. 1-hydroxy-2-methyl-2-(E)-butenyl 4-diphosphate reductase (ipdp) (EC 1.17.1.2), encoded by ispH [b0029].
- Isopentenyl diphosphate + Dimethylallyl diphosphate → Geranyl diphosphate + Diphosphate in the cytoplasm. Dimethylallyltranstransferase (EC 2.5.1.1), encoded by ispA [b0421].
- Geranyl diphosphate + Isopentenyl diphosphate → Diphosphate + Farnesyl diphosphate in the cytoplasm. Geranyltranstransferase (EC 2.5.1.10), encoded by ispA [b0421].
- Farnesyl diphosphate + 8 Isopentenyl diphosphate → 8 Diphosphate + Undecaprenyl diphosphate in the cytoplasm. Undecaprenyl diphosphate synthase (EC 2.5.1.31), encoded by ispU [b0174].
- Farnesyl diphosphate + 5 Isopentenyl diphosphate → All-trans-Octaprenyl diphosphate + 5 Diphosphate in the cytoplasm. Octaprenyl pyrophosphate synthase (EC 2.5.1.90), encoded by ispB [b3187].
- 4-Hydroxybenzoate + All-trans-Octaprenyl diphosphate → Diphosphate + 3-Octaprenyl-4-hydroxybenzoate in the cytoplasm. Hydroxybenzoate octaprenyltransferase (EC 2.5.1.39), encoded by ubiA [b4040].
- H+ + 3-Octaprenyl-4-hydroxybenzoate → 2-Octaprenylphenol + CO2 in the cytoplasm. Octaprenyl-hydroxybenzoate decarboxylase (EC 4.1.1.98), encoded by ubiD [b3843].
- NAD+ + 2 ATP + 2-Octaprenylphenol + 3 H2O → 3 H+ + 2 ADP + 2 Phosphate + 2-Octaprenyl-6-hydroxyphenol + NADH in the cytoplasm. 2-Octaprenylphenol hydroxylase (anaerobic), no gene assigned.
- Isopentenyl diphosphate ⇌ Dimethylallyl diphosphate in the cytoplasm. Isopentenyl-diphosphate D-isomerase (EC 5.3.3.2), encoded by idi [b2889].
- NAD+ + O-Phospho-4-hydroxy-L-threonine + 1-deoxy-D-xylulose 5-phosphate → H+ + Phosphate + Pyridoxine 5'-phosphate + 2 H2O + NADH + CO2 in the cytoplasm. Pyridoxine 5'-phosphate synthase, encoded by pdxJ [b2564] and pdxA [b0052].
- NAD+ + Pyridoxine 5'-phosphate → Pyridoxal 5'-phosphate + H+ + NADH in the cytoplasm. Pyridoxine 5'-phosphate oxidase (anaerboic, no gene assigned.
- IscS with bound sulfur + H+ + 1-deoxy-D-xylulose 5-phosphate + ATP + Dehydroglycine + NADPH → Diphosphate + NADP+ + 2 H2O + 4-Methyl-5-(2-phosphoethyl)-thiazole + AMP + IscS sulfur acceptor protein + CO2 in the cytoplasm. Thiazole phosphate synthesis, encoded by thiI [b0423] and thiH [b3990] and iscS [b2530] and thiF [b3992] and thiS [b4407].
- H+ + 2-Methyl-4-amino-5-hydroxymethylpyrimidine diphosphate + 4-Methyl-5-(2-phosphoethyl)-thiazole → Diphosphate + Thiamin monophosphate in the cytoplasm. Thiamine-phosphate diphosphorylase (EC 2.5.1.3), encoded by thiE [b3993].
- ATP + Thiamin monophosphate → Thiamine diphosphate + ADP in the cytoplasm. Thiamine-phosphate kinase (EC 2.7.4.16), encoded by thiL [b0417].
- L-Cysteine + IscS sulfur acceptor protein → IscS with bound sulfur + L-Alanine in the cytoplasm. ISC Cysteine desulfuration, encoded by iscS [b2530].
- Pimeloyl-[acyl-carrier protein] + L-Alanine → 8-Amino-7-oxononanoate + CO2 + Acyl carrier protein in the cytoplasm. 8-amino-7-oxononanoate synthase (EC 2.3.1.47), encoded by bioF [b0776].
- S-Adenosyl-L-methionine + 8-Amino-7-oxononanoate ⇌ 7,8-Diaminononanoate + S-Adenosyl-4-methylthio-2-oxobutanoate in the cytoplasm. Adenosylmethionine-8-amino-7-oxononanoate transaminase (EC 2.6.1.62), encoded by bioA [b0774].
- ATP + 7,8-Diaminononanoate + CO2 → 3 H+ + ADP + Phosphate + Dethiobiotin in the cytoplasm. Dethiobiotin synthase (EC 6.3.3.3), encoded by bioD [b0778].
- S-Adenosyl-L-methionine + [2Fe-2S] iron-sulfur cluster + Dethiobiotin → H+ + L-Methionine + 5'-Deoxyadenosine + [2Fe-1S] desulfurated iron-sulfur cluster + Biotin in the cytoplasm. Biotin synthase, encoded by bioB [b0775].
- IscS with bound sulfur + [2Fe-1S] desulfurated iron-sulfur cluster + IscU scaffold protein → IscU with bound [2Fe-2S] cluster + 4 H+ + IscS sulfur acceptor protein in the cytoplasm. ISC [2Fe-2S] regeneration, encoded by iscU [b2529] and iscS [b2530].
- IscU with bound [2Fe-2S] cluster + 4 H+ → [2Fe-2S] iron-sulfur cluster + IscU scaffold protein in the cytoplasm. ISC [2Fe-2S] Transfer, encoded by iscU [b2529] and iscA [b2528].
- 2 IscS with bound sulfur + FADH2 + 2 Fe2+ + IscU scaffold protein → IscU with bound [2Fe-2S] cluster + 6 H+ + 2 IscS sulfur acceptor protein + FAD in the cytoplasm. ISC [2Fe-2S] Synthesis, encoded by iscS [b2530] and iscU [b2529].
- IscU with bound [2Fe-2S] cluster + 2 IscS with bound sulfur + FADH2 + 2 Fe2+ → 6 H+ + IscU with two bound [2Fe-2S] clusters + 2 IscS sulfur acceptor protein + FAD in the cytoplasm. ISC [2Fe-2S] Synthesis II, encoded by iscS [b2530] and iscU [b2529].
- 2 H+ + FADH2 + IscU with two bound [2Fe-2S] clusters → IscU with bound [4Fe-4S] cluster + FAD in the cytoplasm. ISC [4Fe-4S] Reduction, encoded by iscU [b2529].
- 4 H+ + IscU with bound [4Fe-4S] cluster → IscU scaffold protein + [4Fe-4S] iron-sulfur cluster in the cytoplasm. ISC [4Fe-4S] Transfer, encoded by iscU [b2529] and iscA [b2528].
- 2 H+ + Hydrogen peroxide + 2 [4Fe-4S] iron-sulfur cluster → 2 Iron (Fe3+) + 2 H2O + 2 [3Fe-4S] damaged iron-sulfur cluster in the cytoplasm. Iron-sulfur cluster damage (peroxide, spontaneous), spontaneous (no gene).
- Fe2+ + [3Fe-4S] damaged iron-sulfur cluster → [4Fe-4S] iron-sulfur cluster in the cytoplasm. Iron-sulfur cluster repair, encoded by ytfE [b4209].
- 5'-Deoxyadenosine + H2O → 5'-deoxyribose + Adenine in the cytoplasm. 5'-deoxyadenosine nuclosidase, encoded by mtn [b0159].
- ATP + L-Glutamate + TRNA (Glu) → L-Glutamyl-tRNA(Glu) + Diphosphate + AMP in the cytoplasm. Glutamyl-tRNA synthetase (EC 6.1.1.17, 6.1.1.24), encoded by gltX [b2400].
- H+ + L-Glutamyl-tRNA(Glu) + NADPH → L-Glutamate 1-semialdehyde + NADP+ + TRNA (Glu) in the cytoplasm. Glutamyl-tRNA reductase (EC 1.2.1.70), encoded by hemA [b1210].
- L-Glutamate 1-semialdehyde ⇌ 5-Amino-4-oxopentanoate in the cytoplasm. Glutamate-1-semialdehyde aminotransferase (EC 5.4.3.8), encoded by hemL [b0154].
- 2 5-Amino-4-oxopentanoate → H+ + 2 H2O + Porphobilinogen in the cytoplasm. Porphobilinogen synthase (EC 4.2.1.24), encoded by hemB [b0369].
- H2O + 4 Porphobilinogen → 4 Ammonium + Hydroxymethylbilane in the cytoplasm. Hydroxymethylbilane synthase (EC 2.5.1.61, 4.3.1.8), encoded by hemC [b3805].
- Hydroxymethylbilane → Uroporphyrinogen III + H2O in the cytoplasm. Uroporphyrinogen-III synthase (EC 4.2.1.75), encoded by hemD [b3804].
- 4 H+ + Uroporphyrinogen III → Coproporphyrinogen III + 4 CO2 in the cytoplasm. Uroporphyrinogen decarboxylase (uroporphyrinogen III) (EC 4.1.1.37), encoded by hemE [b3997].
- 2 H+ + O2 + Coproporphyrinogen III → 2 H2O + Protoporphyrinogen IX + 2 CO2 in the cytoplasm. Coproporphyrinogen oxidase (O2 required) (EC 1.3.3.3), encoded by hemF [b2436].
- 3 Fumarate + Protoporphyrinogen IX → Protoporphyrin + 3 Succinate in the cytoplasm. Protoporphyrinogen oxidase (anaerobic) (EC 1.3.3.4), encoded by hemG [b3850].
- Protoporphyrin + Fe2+ → 2 H+ + Protoheme in the cytoplasm. Ferrochelatase (EC 4.99.1.1), encoded by hemH [b0475] or yfeX [b2431] or efeB [b1019].
- 2 S-Adenosyl-L-methionine + Coproporphyrinogen III → 2 L-Methionine + 2 5'-Deoxyadenosine + Protoporphyrinogen IX + 2 CO2 in the cytoplasm. Oxygen Independent coproporphyrinogen-III oxidase (EC 1.3.98.3, 1.3.99.22), encoded by hemN [b3867].
- 2 S-Adenosyl-L-methionine + Uroporphyrinogen III → H+ + Dihydrosirohydrochlorin + 2 S-Adenosyl-L-homocysteine in the cytoplasm. Uroporphyrinogen methyltransferase (EC 2.1.1.107), encoded by cysG [b3368].
- NAD+ + Dihydrosirohydrochlorin → H+ + Sirohydrochlorin + NADH in the cytoplasm. Sirohydrochlorin dehydrogenase (NAD) (EC 1.3.1.76), encoded by cysG [b3368].
- Fe2+ + Sirohydrochlorin → 3 H+ + Siroheme in the cytoplasm. Sirohydrochlorin ferrochelatase (EC 4.99.1.4), encoded by cysG [b3368].
- 2-Oxo-3-hydroxy-4-phosphobutanoate + L-Glutamate ⇌ 2-Oxoglutarate + O-Phospho-4-hydroxy-L-threonine in the cytoplasm. O-Phospho-4-hydroxy-L-threonine:2-oxoglutarate aminotransferase (EC 2.6.1.52), encoded by serC [b0907].
- H+ + NADH + FAD → FADH2 + NAD+ in the cytoplasm. FAD reductase (EC 1.5.1.37, 1.5.1.36, 1.5.1.45), encoded by fre [b3844].
- H+ + L-Aspartate → Beta-Alanine + CO2 in the cytoplasm. Aspartate 1-decarboxylase (EC 4.1.1.15, 4.1.1.11), encoded by panD [b0131].
- Beta-Alanine + ATP + (R)-Pantoate → H+ + (R)-Pantothenate + Diphosphate + AMP in the cytoplasm. Pantothenate synthase (EC 6.3.2.1), encoded by panC [b0133].
- (R)-Pantothenate + ATP → H+ + ADP + D-4'-Phosphopantothenate in the cytoplasm. Pantothenate kinase (EC 2.7.1.33), encoded by coaA [b3974].
- CTP + L-Cysteine + D-4'-Phosphopantothenate → H+ + Diphosphate + CMP + N-((R)-4-Phosphopantothenoyl)-L-cysteine in the cytoplasm. Phosphopantothenate-cysteine ligase (EC 6.3.2.5), encoded by dfp [b3639].
- H+ + N-((R)-4-Phosphopantothenoyl)-L-cysteine → Pantetheine 4'-phosphate + CO2 in the cytoplasm. Phosphopantothenoylcysteine decarboxylase (EC 4.1.1.36), encoded by dfp [b3639].
- H+ + Pantetheine 4'-phosphate + ATP → Diphosphate + Dephospho-CoA in the cytoplasm. Pantetheine-phosphate adenylyltransferase (EC 2.7.7.3), encoded by coaD [b3634].
- ATP + Dephospho-CoA → H+ + ADP + CoA in the cytoplasm. Dephospho-CoA kinase (EC 2.7.1.24), encoded by coaE [b0103].
- Ammonium + ATP + Deamino-NAD+ → H+ + NAD+ + Diphosphate + AMP in the cytoplasm. NAD synthase (nh3) (EC 6.3.5.1, 6.3.1.5), encoded by nadE [b1740].
- 3-Methyl-2-oxobutanoate + 5,10-Methylenetetrahydrofolate + H2O → 5,6,7,8-Tetrahydrofolate + 2-Dehydropantoate in the cytoplasm. 3-methyl-2-oxobutanoate hydroxymethyltransferase (EC 2.1.2.11), encoded by panB [b0134].
- H+ + 2-Dehydropantoate + NADPH → NADP+ + (R)-Pantoate in the cytoplasm. 2-dehydropantoate 2-reductase (EC 1.1.1.169), encoded by panE [b0425] or ilvC [b3774].
- Chorismate → 4-Hydroxybenzoate + Pyruvate in the cytoplasm. Chorismate pyruvate lyase (EC 4.1.3.40), encoded by ubiC [b4039] or pabC [b1096].
- H2O + GTP → H+ + 2-Amino-4-hydroxy-6-(erythro-1,2,3-trihydroxypropyl)dihydropteridine triphosphate + Formate in the cytoplasm. GTP cyclohydrolase I (EC 3.5.4.16), encoded by folE [b2153].
- H2O + 2-Amino-4-hydroxy-6-(erythro-1,2,3-trihydroxypropyl)dihydropteridine triphosphate → H+ + Dihydroneopterin monophosphate + Diphosphate in the cytoplasm. Dihydroneopterin triphosphate pyrophosphatase (EC 3.6.1.67), encoded by nudB [b1865] or mutT [b0099].
- Dihydroneopterin monophosphate + H2O → Phosphate + Dihydroneopterin in the cytoplasm. Dihydroneopterin monophosphate dephosphorylase (EC 3.6.1.-), no gene assigned.
- Dihydroneopterin ⇌ 6-hydroxymethyl dihydropterin + Glycolaldehyde in the cytoplasm. Dihydroneopterin aldolase reversible (EC 4.1.2.25), encoded by folB [b3058].
- ATP + 6-hydroxymethyl dihydropterin → H+ + 6-hydroxymethyl-dihydropterin pyrophosphate + AMP in the cytoplasm. 6-hydroxymethyl-dihydropterin pyrophosphokinase (EC 2.7.6.3), encoded by folK [b0142].
- L-Aspartate + Fumarate → H+ + Iminoaspartate + Succinate in the cytoplasm. L-aspartate oxidase (EC 1.5.99), encoded by nadB [b2574].
- Dihydroxyacetone phosphate + Iminoaspartate → Quinolinate + Phosphate + 2 H2O in the cytoplasm. Quinolinate synthase (EC 2.5.1.72), encoded by nadA [b0750].
- 2 H+ + Quinolinate + 5-Phospho-alpha-D-ribose 1-diphosphate → Diphosphate + Nicotinate D-ribonucleotide + CO2 in the cytoplasm. Nicotinate-nucleotide diphosphorylase (carboxylating) (EC 2.4.2.19), encoded by nadC [b0109].
- L-Aspartate + Menaquinone 8 → H+ + Menaquinol 8 + Iminoaspartate in the cytoplasm. L-aspartate oxidase, encoded by nadB [b2574].
- L-Aspartate + O2 → H+ + Hydrogen peroxide + Iminoaspartate in the cytoplasm. L-aspartate oxidase (EC 1.4.3.16), encoded by nadB [b2574].
- NAD+ + D-Erythrose 4-phosphate + H2O ⇌ 2 H+ + NADH + 4-Phospho-D-erythronate in the cytoplasm. Erythrose 4-phosphate dehydrogenase (EC 1.2.1.72), encoded by epd [b2927] or gapA [b1779].
- NAD+ + 4-Phospho-D-erythronate ⇌ H+ + 2-Oxo-3-hydroxy-4-phosphobutanoate + NADH in the cytoplasm. Erythronate 4-phosphate (4per) dehydrogenase (EC 1.1.1.290), encoded by pdxB [b2320].
- NAD+ + 5-amino-1-(5-phospho-D-ribosyl)imidazole + H2O → 3 H+ + 4-Amino-2-methyl-5-phosphomethylpyrimidine + NADH + 2 Formate in the cytoplasm. 4-amino-2-methyl-5-phosphomethylpyrimidine synthetase, encoded by thiC [b3994].
- 4-Amino-2-methyl-5-phosphomethylpyrimidine + ATP → ADP + 2-Methyl-4-amino-5-hydroxymethylpyrimidine diphosphate in the cytoplasm. Phosphomethylpyrimidine kinase (EC 2.7.4.7), encoded by thiD [b2103].
- H+ + NADPH + FAD → FADH2 + NADP+ in the cytoplasm. FAD reductase (EC 1.5.1.45, 1.5.1.30), encoded by cysJ [b2764] and cysI [b2763].
- S-Adenosyl-L-methionine + Malonyl CoA → Malonyl-CoA methyl ester + S-Adenosyl-L-homocysteine in the cytoplasm. Malonyl-CoA methyltransferase, encoded by bioC [b0777].
- H+ + Malonyl-CoA methyl ester + Malonyl-[acyl-carrier protein] → 3-Oxo-glutaryl-[acyl-carrier protein] methyl ester + CoA + CO2 in the cytoplasm. 3-Oxo-glutaryl-[ACP] methyl ester synthase, encoded by fabH [b1091].
- H+ + 3-Oxo-glutaryl-[acyl-carrier protein] methyl ester + NADPH → 3-Hydroxyglutaryl-[acyl-carrier protein] methyl ester + NADP+ in the cytoplasm. 3-Oxo-glutaryl-[ACP] methyl ester reductase, encoded by fabG [b1093].
- 3-Hydroxyglutaryl-[acyl-carrier protein] methyl ester → Enoylglutaryl-[acyl-carrier protein] methyl ester + H2O in the cytoplasm. 3-Oxo-glutaryl-[ACP] methyl ester dehydratase (EC 4.2.1.59), encoded by fabZ [b0180].
- H+ + Enoylglutaryl-[acyl-carrier protein] methyl ester + NADPH → Glutaryl-[acyl-carrier protein] methyl ester + NADP+ in the cytoplasm. Enoylglutaryl-[ACP] methyl ester reductase (EC 1.3.1.10), encoded by fabI [b1288].
- H+ + Glutaryl-[acyl-carrier protein] methyl ester + Malonyl-[acyl-carrier protein] → 3-Oxo-pimeloyl-[acyl-carrier protein] methyl ester + CO2 + Acyl carrier protein in the cytoplasm. 3-Oxo-pimeloyl-[ACP] methyl ester synthase, encoded by fabB [b2323].
- H+ + 3-Oxo-pimeloyl-[acyl-carrier protein] methyl ester + NADPH → 3-Hydroxypimeloyl-[acyl-carrier protein] methyl ester + NADP+ in the cytoplasm. 3-Oxo-pimeloyl-[ACP] methyl ester reductase, encoded by fabG [b1093].
- 3-Hydroxypimeloyl-[acyl-carrier protein] methyl ester → Enoylpimeloyl-[acyl-carrier protein] methyl ester + H2O in the cytoplasm. 3-Oxo-pimeloyl-[ACP] methyl ester dehydratase (EC 4.2.1.59), encoded by fabZ [b0180].
- H+ + Enoylpimeloyl-[acyl-carrier protein] methyl ester + NADPH → Pimeloyl-[acyl-carrier protein] methyl ester + NADP+ in the cytoplasm. Enoylpimeloyl-[ACP] methyl ester reductase (EC 1.3.1.10), encoded by fabI [b1288].
- Pimeloyl-[acyl-carrier protein] methyl ester + H2O → Pimeloyl-[acyl-carrier protein] + Methanol in the cytoplasm. Pimeloyl-[ACP] methyl ester esterase (EC 3.1.1.85), encoded by bioH [b3412].
- L-Tyrosine + S-Adenosyl-L-methionine + NADPH → H+ + P-Cresol + L-Methionine + 5'-Deoxyadenosine + NADP+ + Dehydroglycine in the cytoplasm. Tyrosine lyase (EC 4.1.99.19), encoded by thiG [b3991].
- ATP + 4-Hydroxy-L-threonine → H+ + ADP + O-Phospho-4-hydroxy-L-threonine in the cytoplasm. 4-Hydroxy-L-threonine kinase (EC 2.7.1), encoded by thrB [b0003].